# Cardiolipin Biosynthesis CL(18:4(6Z,9Z,12Z,15Z)/20:4(5Z,8Z,11Z,14Z)/20:2(11Z,14Z)/16:1(9Z)) (SMP0335636)

Organism: Mus musculus
Category: Metabolite Pathway / Metabolic

## Reactions among these elements
1. Dihydroxyacetone phosphate + NADH => Glycerol 3-phosphate + NAD; catalysed by Glycerol-3-phosphate dehydrogenase [NAD(+)], cytoplasmic (Gpd1)
2. Stearidonoyl-CoA + Glycerol 3-phosphate => Coenzyme A + LysoPA(18:4(6Z,9Z,12Z,15Z)/0:0); catalysed by Glycerol-3-phosphate acyltransferase (Gpam)
3. LysoPA(18:4(6Z,9Z,12Z,15Z)/0:0) + Arachidonyl-CoA => Coenzyme A + PA(18:4(6Z,9Z,12Z,15Z)/20:4(5Z,8Z,11Z,14Z)); catalysed by 1-Acyl-sn-glycerol-3-phosphate acyltransferase epsilon

## Proteins
Glycerol-3-phosphate dehydrogenase [NAD(+)], cytoplasmic (Gpd1, P13707); Glycerol-3-phosphate dehydrogenase [NAD(+)], cytoplasmic (Gpd1, Q5DTS5); 1-Acyl-sn-glycerol-3-phosphate acyltransferase epsilon (Agpat5, Q9D1E8); 1-acyl-sn-glycerol-3-phosphate acyltransferase epsilon (Agpat5, Q8CGN6); Phosphatidate cytidylyltransferase 2 (Cds2, Q99L43); Phosphatidate cytidylyltransferase 2 (Cds2, Q6NSU1); CDP-diacylglycerol--glycerol-3-phosphate 3-phosphatidyltransferase, mitochondrial (Pgs1, Q8BHF7); CDP-diacylglycerol--glycerol-3-phosphate 3-phosphatidyltransferase, mitochondrial (Pgs1, Q8R4R7); Phosphatidylglycerophosphatase and protein-tyrosine phosphatase 1 (Ptpmt1, Q66GT5); Phosphatidylglycerophosphatase and protein-tyrosine phosphatase 1 (Ptpmt1, Q9D622); Glycerol-3-phosphate acyltransferase; Cardiolipin synthase

## Genes in the diagram
Gpam, Crls1

## Metabolites
Arachidonyl-CoA; Coenzyme A; Cytidine monophosphate; Cytidine triphosphate; Dihydroxyacetone phosphate; Glycerol 3-phosphate; Hydrogen Ion; LysoPA(18:4(6Z,9Z,12Z,15Z)/0:0); NAD; NADH; PA(18:4(6Z,9Z,12Z,15Z)/20:4(5Z,8Z,11Z,14Z)); PG(16:0/16:0); Phosphate; Pyrophosphate; Stearidonoyl-CoA; Water

## Summary
Cardiolipin (CL) is an important component of the inner mitochondrial membrane where it constitutes about 20% of the total lipid composition. It is essential for the optimal function of numerous enzymes that are involved in mitochondrial energy metabolism (Wikipedia). Cardiolipin biosynthesis occurs mainly in the mitochondria, but there also exists an alternative synthesis route for CDP-diacylglycerol that takes place in the endoplasmic reticulum. This second route may supplement this pathway. All membrane-localized enzymes are coloured dark green in the image. First, dihydroxyacetone phosphate (or glycerone phosphate) from glycolysis is used by the cytosolic enzyme glycerol-3-phosphate dehydrogenase [NAD(+)] to synthesize sn-glycerol 3-phosphate. Second, the mitochondrial outer membrane enzyme glycerol-3-phosphate acyltransferase esterifies an acyl-group to the sn-1 position of sn-glycerol 3-phosphate to form 1-acyl-sn-glycerol 3-phosphate (lysophosphatidic acid or LPA). Third, the enzyme 1-acyl-sn-glycerol-3-phosphate acyltransferase converts LPA into phosphatidic acid (PA or 1,2-diacyl-sn-glycerol 3-phosphate) by esterifying an acyl-group to the sn-2 position of the glycerol backbone. PA is then transferred to the inner mitochondrial membrane to continue cardiolipin synthesis. Fourth, magnesium-dependent phosphatidate cytidylyltransferase catalyzes the conversion of PA into CDP-diacylglycerol. Fifth, CDP-diacylglycerol--glycerol-3-phosphate 3-phosphatidyltransferase synthesizes phosphatidylglycerophosphate (PGP). Sixth, phosphatidylglycerophosphatase and protein-tyrosine phosphatase dephosphorylates PGP to form phosphatidylglycerol (PG). Last, cardiolipin synthase catalyzes the synthesis of cardiolipin by transferring a phosphatidyl group from a second CDP-diacylglycerol to PG. It requires a divalent metal cation cofactor.

## References
PMID 3027100, PMID 3755721, PMID 3015943, PMID 1721057, PMID 16682971, PMID 16141072